SRR9274948.asm1 (Gibbons-Lab/2021_microbiome_course_data): Transport, ABC system
Organism: an organism or community that the file does not name
5 reactions and 9 genes.
The model file names no subsystems; reactions are grouped by the subsystem or pathway that their identifiers have in BiGG, VMH, KEGG or MetaCyc, so a group may be only a fragment of its pathway.

1. GABA transport via ABC system  periplasm (4ABUTabcpp)
   4-Aminobutanoate [periplasm] + ATP [cytosol] + H2O [cytosol] → 4-Aminobutanoate [cytosol] + ADP [cytosol] + H+ [cytosol] + Phosphate [cytosol]
   Genes: k141_60_9

2. L Alaninylglutamate  LalaLglu  transport via ABC system  periplasm (ALAGLUabcpp)
   L-alanine-L-glutamate [periplasm] + ATP [cytosol] + H2O [cytosol] → L-alanine-L-glutamate [cytosol] + ADP [cytosol] + H+ [cytosol] + Phosphate [cytosol]
   Genes: (k141_62_53 and k141_66_114 and k141_66_155) or (k141_62_49 and k141_62_53 and k141_66_114 and k141_66_155)

3. Phenylacetaldehyde transport via ABC system  periplasm (PACALtabcpp)
   ATP [cytosol] + H2O [cytosol] + Phenylacetaldehyde [periplasm] → ADP [cytosol] + H+ [cytosol] + Phenylacetaldehyde [cytosol] + Phosphate [cytosol]
   Genes: k141_56_36

4. Phenyl ethylamine transport via ABC system  periplasm (PEAtabcpp)
   ATP [cytosol] + H2O [cytosol] + Phenethylamine [periplasm] → ADP [cytosol] + H+ [cytosol] + Phenethylamine [cytosol] + Phosphate [cytosol]
   Genes: k141_56_36

5. Urea transport via ABC system (periplasm) (UREAabcpp)
   ATP [cytosol] + H2O [cytosol] + Urea [periplasm] → ADP [cytosol] + H+ [cytosol] + Phosphate [cytosol] + Urea [cytosol]
   Genes: k141_47_200 and k141_47_202 and k141_47_203